Biosynthesis of amino acids - Pseudochaenichthys georgianus (South Georgia icefish)
KEGG pathway pgeo01230
Organism: Pseudochaenichthys georgianus (South Georgia icefish) (Eukaryotes > Animals > Fishes > other Teleostei)
Projected from a reference pathway through KEGG orthologs, so not all of it need apply to this organism.
Class: Pathway map

[Glycolysis, core module involving three-carbon compounds (module M00002, complete in this genome)]
1) Glycerone phosphate <=> D-Glyceraldehyde 3-phosphate. D-Glyceraldehyde 3-phosphate <=> Glycerone phosphate (R01015, EC 5.3.1.1). Catalysed by triosephosphate isomerase (TIM): tpi1a (117455272), tpi1b (117461301).
2) D-Glyceraldehyde 3-phosphate <=> 3-Phospho-D-glyceroyl phosphate. D-Glyceraldehyde 3-phosphate + Orthophosphate + NAD+ <=> 3-Phospho-D-glyceroyl phosphate + NADH + H+ (R01061, EC 1.2.1.12). Catalysed by glyceraldehyde 3-phosphate dehydrogenase (phosphorylating): 117454959, gapdh (117461525).
3) 3-Phospho-D-glyceroyl phosphate <=> 3-Phospho-D-glycerate. ATP + 3-Phospho-D-glycerate <=> ADP + 3-Phospho-D-glyceroyl phosphate (R01512, EC 2.7.2.3). Catalysed by phosphoglycerate kinase: pgk1 (117458243).
4) 3-Phospho-D-glycerate <=> 2-Phospho-D-glycerate. 2-Phospho-D-glycerate <=> 3-Phospho-D-glycerate (R01518, EC 5.4.2.11). Catalysed by 2,3-bisphosphoglycerate-dependent phosphoglycerate mutase: pgam2 (117442793), 117460058, pgam1b (117461644).
5) 2-Phospho-D-glycerate <=> Phosphoenolpyruvate. 2-Phospho-D-glycerate <=> Phosphoenolpyruvate + H2O (R00658, EC 4.2.1.11). Catalysed by enolase 1/2/3: eno1b (117446542), eno1a (117449630), eno2 (117455229), 117461563; enolase 4: eno4 (117459954).
6) Phosphoenolpyruvate => Pyruvate. ATP + Pyruvate <=> ADP + Phosphoenolpyruvate (R00200, EC 2.7.1.40). Catalysed by pyruvate kinase: pkma (117440726), pkmb (117448410), pklr (117460920).

[Urea cycle (module M00029, complete in this genome)]
1) Ammonia => Carbamoyl phosphate. 2 ATP + Ammonia + CO2 + H2O <=> 2 ADP + Orthophosphate + Carbamoyl phosphate (R00149, EC 6.3.4.16). Catalysed by carbamoyl-phosphate synthase (ammonia): cps1 (117466178).
2) Carbamoyl phosphate + L-Ornithine => L-Citrulline. Carbamoyl phosphate + L-Ornithine <=> Orthophosphate + L-Citrulline (R01398, EC 2.1.3.3). Catalysed by ornithine carbamoyltransferase: otc (117467105).
3) L-Citrulline + L-Aspartate => N-(L-Arginino)succinate. ATP + L-Citrulline + L-Aspartate <=> AMP + Diphosphate + N-(L-Arginino)succinate (R01954, EC 6.3.4.5). Catalysed by argininosuccinate synthase: ass1 (117456140).
4) N-(L-Arginino)succinate => L-Arginine + Fumarate. N-(L-Arginino)succinate <=> Fumarate + L-Arginine (R01086, EC 4.3.2.1). Catalysed by argininosuccinate lyase: asl (117458674).
5) L-Arginine => L-Ornithine + Urea. L-Arginine + H2O <=> L-Ornithine + Urea (R00551, EC 3.5.3.1). Catalysed by arginase: arg2 (117442588).

[Pentose phosphate pathway, non-oxidative phase, fructose-6P => ribose-5P (module M00007, complete in this genome)]
1) D-Fructose 6-phosphate + D-Glyceraldehyde 3-phosphate <=> D-Erythrose 4-phosphate + D-Xylulose 5-phosphate (R01067, EC 2.2.1.1). Catalysed by transketolase: 117449804.
2) D-Erythrose 4-phosphate + D-Fructose 6-phosphate <=> Sedoheptulose 7-phosphate + D-Glyceraldehyde 3-phosphate. Sedoheptulose 7-phosphate + D-Glyceraldehyde 3-phosphate <=> D-Erythrose 4-phosphate + D-Fructose 6-phosphate (R08575, EC 2.2.1.2). Catalysed by transaldolase: taldo1 (117466260).
3) Sedoheptulose 7-phosphate + D-Glyceraldehyde 3-phosphate <=> D-Ribose 5-phosphate + D-Xylulose 5-phosphate (R01641, EC 2.2.1.1). Catalysed by transketolase: 117449804.
4) D-Xylulose 5-phosphate <=> D-Ribulose 5-phosphate. D-Ribulose 5-phosphate <=> D-Xylulose 5-phosphate (R01529, EC 5.1.3.1). Catalysed by ribulose-phosphate 3-epimerase: rpe (117466659).
5) D-Ribulose 5-phosphate <=> D-Ribose 5-phosphate. D-Ribose 5-phosphate <=> D-Ribulose 5-phosphate (R01056, EC 5.3.1.6). Catalysed by ribose 5-phosphate isomerase A: rpia (117467795).

[Citrate cycle, first carbon oxidation, oxaloacetate => 2-oxoglutarate (module M00010, complete in this genome)]
1) Oxaloacetate + Acetyl-CoA => Citrate. Citrate + CoA <=> Acetyl-CoA + H2O + Oxaloacetate (R00351, EC 2.3.3.1). Catalysed by citrate synthase: cs (117443180).
2) Citrate => Isocitrate. Citrate <=> cis-Aconitate + H2O (R01325, EC 4.2.1.3). Catalysed by aconitate hydratase: 117450620, aco1 (117463685), aco2 (117465004). Then: Isocitrate <=> cis-Aconitate + H2O (R01900, EC 4.2.1.3). Catalysed by aconitate hydratase: 117450620, aco1, aco2. Alternatively: Citrate <=> Isocitrate (R01324, EC 4.2.1.3). Catalysed by aconitate hydratase: 117450620, aco1, aco2.
3) Isocitrate => 2-Oxoglutarate. Isocitrate + NADP+ <=> Oxalosuccinate + NADPH + H+ (R01899, EC 1.1.1.42). Catalysed by isocitrate dehydrogenase: 117440226, idh1 (117444211), idh2 (117448114). Then: Oxalosuccinate <=> 2-Oxoglutarate + CO2 (R00268, EC 1.1.1.42). Catalysed by isocitrate dehydrogenase: 117440226, idh1, idh2. Alternatively: Isocitrate + NADP+ <=> 2-Oxoglutarate + CO2 + NADPH + H+ (R00267, EC 1.1.1.42). Catalysed by isocitrate dehydrogenase: 117440226, idh1, idh2. Alternatively: Isocitrate + NAD+ <=> 2-Oxoglutarate + CO2 + NADH + H+ (R00709, EC 1.1.1.41). Catalysed by isocitrate dehydrogenase (NAD+): idh3b (117446691), idh3a (117448279), 117449557, idh3g (117449791).

[Serine biosynthesis, glycerate-3P => serine (module M00020, complete in this genome)]
1) 3-Phospho-D-glycerate <=> 3-Phosphonooxypyruvate. 3-Phospho-D-glycerate + NAD+ <=> 3-Phosphonooxypyruvate + NADH + H+ (R01513, EC 1.1.1.95). Catalysed by D-3-phosphoglycerate dehydrogenase / 2-oxoglutarate reductase: phgdh (117466625).
2) 3-Phosphonooxypyruvate <=> O-Phospho-L-serine. O-Phospho-L-serine + 2-Oxoglutarate <=> 3-Phosphonooxypyruvate + L-Glutamate (R04173, EC 2.6.1.52). Catalysed by phosphoserine aminotransferase: psat1 (117453078).
3) O-Phospho-L-serine => L-Serine. O-Phospho-L-serine + H2O <=> L-Serine + Orthophosphate (R00582, EC 3.1.3.3). Catalysed by phosphoserine phosphatase: psph (117457301).

[Proline biosynthesis, glutamate => proline (module M00015, complete in this genome)]
1) L-Glutamate => L-Glutamyl 5-phosphate. ATP + L-Glutamate <=> ADP + L-Glutamyl 5-phosphate (R00239, EC 2.7.2.11). Catalysed by delta-1-pyrroline-5-carboxylate synthetase: 117460014, aldh18a1 (117464940).
2) L-Glutamyl 5-phosphate => L-Glutamate 5-semialdehyde. L-Glutamate 5-semialdehyde + Orthophosphate + NADP+ <=> L-Glutamyl 5-phosphate + NADPH + H+ (R03313, EC 1.2.1.41). Catalysed by delta-1-pyrroline-5-carboxylate synthetase: 117460014, aldh18a1.
3) L-Glutamate 5-semialdehyde => (S)-1-Pyrroline-5-carboxylate. L-Glutamate 5-semialdehyde <=> (S)-1-Pyrroline-5-carboxylate + H2O (R03314). Non-enzymatic.
4) (S)-1-Pyrroline-5-carboxylate => L-Proline. L-Proline + NADP+ <=> (S)-1-Pyrroline-5-carboxylate + NADPH + H+ (R01251, EC 1.5.1.2). Catalysed by pyrroline-5-carboxylate reductase: pycr3 (117445369), pycr1a (117451026), 117458890, 117458999.

[Cysteine biosynthesis, homocysteine + serine => cysteine (module M00338, complete in this genome)]
1) L-Serine + L-Homocysteine => L-Cystathionine. L-Serine + L-Homocysteine <=> L-Cystathionine + H2O (R01290, EC 4.2.1.22). Catalysed by cystathionine beta-synthase: cbsa (117459393), cbsb (117466900).
2) L-Cystathionine => L-Cysteine. L-Cystathionine + H2O <=> L-Cysteine + Ammonia + 2-Oxobutanoate (R01001, EC 4.4.1.1). Catalysed by cystathionine gamma-lyase: 117445413.

[Further reactions]
  3-Methyl-2-oxobutanoic acid <=> L-Valine. L-Valine + 2-Oxoglutarate <=> 3-Methyl-2-oxobutanoic acid + L-Glutamate (R01214, EC 2.6.1.42). Catalysed by branched-chain amino acid aminotransferase: bcat2 (117450513).
  (S)-3-Methyl-2-oxopentanoic acid <=> L-Isoleucine. L-Isoleucine + 2-Oxoglutarate <=> (S)-3-Methyl-2-oxopentanoic acid + L-Glutamate (R02199, EC 2.6.1.42). Catalysed by branched-chain amino acid aminotransferase: bcat2.
  L-Homocysteine => L-Methionine. 5-Methyltetrahydrofolate + L-Homocysteine <=> Tetrahydrofolate + L-Methionine (R00946, EC 2.1.1.13). Catalysed by 5-methyltetrahydrofolate--homocysteine methyltransferase: mtr (117464640).
  L-Glutamate => N-Acetyl-L-glutamate. Acetyl-CoA + L-Glutamate <=> CoA + N-Acetyl-L-glutamate (R00259, EC 2.3.1.1). Catalysed by N-acetylglutamate synthase: nags (117443358).
  L-Threonine => 2-Oxobutanoate. L-Threonine <=> 2-Oxobutanoate + Ammonia (R00996, EC 4.3.1.19). Catalysed by threonine dehydratase: 117459351; L-serine/L-threonine ammonia-lyase: 117452734, sdsl (117467884).
  L-Methionine => S-Adenosyl-L-methionine. Orthophosphate + Diphosphate + S-Adenosyl-L-methionine <=> ATP + L-Methionine + H2O (R00177, EC 2.5.1.6). Catalysed by S-adenosylmethionine synthetase: mat2ab (117452919), mat2al (117455965), mat2aa (117456017), mat1a (117459296), 117464348.
  N-Acetylornithine => L-Ornithine. N-Acetylornithine + H2O <=> Acetate + L-Ornithine (R00669, EC 3.5.1.14). Catalysed by aminoacylase: 117447235.
  D-Fructose 6-phosphate <=> D-Fructose 1,6-bisphosphate. ATP + D-Fructose 6-phosphate <=> ADP + D-Fructose 1,6-bisphosphate (R00756, EC 2.7.1.11). Catalysed by 6-phosphofructokinase 1: 117449713, 117461755, pfkpa (117465612), pfkla (117467015).
  D-Fructose 1,6-bisphosphate <=> D-Glyceraldehyde 3-phosphate. D-Fructose 1,6-bisphosphate <=> Glycerone phosphate + D-Glyceraldehyde 3-phosphate (R01068, EC 4.1.2.13). Catalysed by fructose-bisphosphate aldolase, class I: aldob (117454282), aldoca (117457410), aldocb (117458424), aldoab (117464364).
  Phenylpyruvate => L-Phenylalanine. L-Phenylalanine + 2-Oxoglutarate <=> Phenylpyruvate + L-Glutamate (R00694, EC 2.6.1.1). Catalysed by aspartate aminotransferase, cytoplasmic: 117451066, got1l1 (117452988), got1 (117459315); aspartate aminotransferase, mitochondrial: 117468263.
  3-(4-Hydroxyphenyl)pyruvate => L-Tyrosine. L-Tyrosine + 2-Oxoglutarate <=> 3-(4-Hydroxyphenyl)pyruvate + L-Glutamate (R00734, EC 2.6.1.1). Catalysed by aspartate aminotransferase, cytoplasmic: 117451066, got1l1, got1; aspartate aminotransferase, mitochondrial: 117468263.
  D-Ribose 5-phosphate => 5-Phospho-alpha-D-ribose 1-diphosphate. ATP + D-Ribose 5-phosphate <=> AMP + 5-Phospho-alpha-D-ribose 1-diphosphate (R01049, EC 2.7.6.1). Catalysed by ribose-phosphate pyrophosphokinase: prps1b (117454126), 117459184.
  Pyruvate => Oxaloacetate. ATP + Pyruvate + HCO3- <=> ADP + Orthophosphate + Oxaloacetate (R00344, EC 6.4.1.1). Catalysed by pyruvate carboxylase: pcxb (117463816).
  L-Aspartate <=> Oxaloacetate. L-Aspartate + 2-Oxoglutarate <=> Oxaloacetate + L-Glutamate (R00355, EC 2.6.1.1). Catalysed by aspartate aminotransferase, cytoplasmic: 117451066, got1l1, got1; aspartate aminotransferase, mitochondrial: 117468263.
  L-Aspartate => L-Asparagine. ATP + L-Aspartate + L-Glutamine + H2O <=> AMP + Diphosphate + L-Asparagine + L-Glutamate (R00578, EC 6.3.5.4). Catalysed by asparagine synthase (glutamine-hydrolysing): asns (117443607).
  L-Glutamate => L-Glutamine. ATP + L-Glutamate + Ammonia <=> ADP + Orthophosphate + L-Glutamine (R00253, EC 6.3.1.2). Catalysed by glutamine synthetase: 117445323, 117456344, glula (117463010).
  L-Threonine <=> Glycine. L-Threonine <=> Glycine + Acetaldehyde (R00751, EC 4.1.2.48). Catalysed by threonine aldolase: tha1 (117464818).
  Glycine <=> L-Serine. 5,10-Methylenetetrahydrofolate + Glycine + H2O <=> Tetrahydrofolate + L-Serine (R00945, EC 2.1.2.1). Catalysed by glycine hydroxymethyltransferase: shmt2 (117446588), 117450020, 117451278, shmt1 (117451550).
  L-Serine => Pyruvate. L-Serine <=> Pyruvate + Ammonia (R00220, EC 4.3.1.17, 4.3.1.19). Catalysed by threonine dehydratase: 117459351; L-serine/L-threonine ammonia-lyase: 117452734, sdsl.
  2-Oxoglutarate <=> L-Glutamate. L-Alanine + 2-Oxoglutarate <=> Pyruvate + L-Glutamate (R00258, EC 2.6.1.2). Catalysed by alanine transaminase: 117445160, gpt (117462310), 117462590, 117462591, si:ch211-217a12.1 (117465937), gpt2 (117466041), 139435628.
  (S)-1-Pyrroline-5-carboxylate => L-Proline. L-Proline + NAD+ <=> (S)-1-Pyrroline-5-carboxylate + NADH + H+ (R01248, EC 1.5.1.2). Catalysed by pyrroline-5-carboxylate reductase: pycr3, pycr1a, 117458890, 117458999.
  L-Phenylalanine => L-Tyrosine. Tetrahydrobiopterin + L-Phenylalanine + Oxygen <=> Dihydrobiopterin + L-Tyrosine + H2O (R01795, EC 1.14.16.1). Catalysed by phenylalanine-4-hydroxylase: pah (117439161).
  L-Leucine <=> 4-Methyl-2-oxopentanoate. L-Leucine + 2-Oxoglutarate <=> 4-Methyl-2-oxopentanoate + L-Glutamate (R01090, EC 2.6.1.42). Catalysed by branched-chain amino acid aminotransferase: bcat2.

[Modules complete in this genome]
  Serine biosynthesis, glycerate-3P => serine (M00020)
  Urea cycle (M00029)
  Cysteine biosynthesis, homocysteine + serine => cysteine (M00338)
  Citrate cycle, first carbon oxidation, oxaloacetate => 2-oxoglutarate (M00010)
  Glycolysis, core module involving three-carbon compounds (M00002)
  PRPP biosynthesis, ribose-5P => PRPP (M00005)
  Pentose phosphate pathway, non-oxidative phase, fructose-6P => ribose-5P (M00007)
  Proline biosynthesis, glutamate => proline (M00015)
  Arginine biosynthesis, ornithine => arginine (M00844)
